blankName (saracardoso/Metabolic_Models): Pentose phosphate pathway
Organism: Homo sapiens
29 reactions and 29 genes.

reaction | equation | compartment | EC | gene rule | PMID
MAR04351 | ribose-5-phosphate <=> ribulose-5-phosphate | endoplasmic reticulum | 5.3.1.6 | RPIA | 14690456, 14988808, 15234337, 2843500
MAR04354 | ribose-1-phosphate <=> ribose-5-phosphate | cytosol | 5.4.2.2, 5.4.2.7 | PGM1 or PGM2 | 14953458, 3023765, 5769188, 8050998
MAR04052 | ATP + ribose-5-phosphate => AMP + H+ + PRPP | cytosol | 2.7.6.1 | PRPS2 or PRPS1 or PRPS1L1 | 11101685, 7572345
MAR04350 | ADP + H+ + ribose-5-phosphate <=> ATP + ribose | cytosol | 2.7.1.15 | BABAM2 or RBKS | 13295274, 17618002
MAR04841 | H+ + NADH + ribose <=> NAD+ + ribitol | cytosol | 1.2.1.5 | ALDH3B1 or ALDH3A1 or ALDH3B2 or ALDH1A3 | 15234337
MAR04352 | ribose-5-phosphate <=> ribulose-5-phosphate | cytosol | 5.3.1.6 | RPIA | 14690456, 14988808, 15234337, 2843500
MAR08992: Ribulose 5-Phosphate 3-Epimerase | 2 ribulose-5-phosphate <=> 2 D-xylulose-5-phosphate | cytosol | 5.1.3.1 | RPE | 4382012, 13575411
MAR04404 | D-xylulose-5-phosphate + erythrose-4-phosphate <=> fructose-6-phosphate + GAP | cytosol | 2.2.1.1 | TKTL1 or TKTL2 or TKT | 234468, 2495942, 2843500, 3089282, 5141430, 7115375, 7154948, 9924800
MAR04565 | GAP + sedoheptulose-7-phosphate <=> erythrose-4-phosphate + fructose-6-phosphate | cytosol | 2.2.1.2 | TALDO1 | 8549825
MAR04398 | 2-deoxy-D-ribose-5-phosphate <=> acetaldehyde + GAP | cytosol | 4.1.2.4 | DERA | 4989681, 9226884
MAR04501 | D-xylulose-5-phosphate + ribose-5-phosphate <=> GAP + sedoheptulose-7-phosphate | cytosol | 2.2.1.1 | TKTL1 or TKTL2 or TKT | 13385248, 2495942
MAR04567 | ADP + H+ + sedoheptulose-1,7-bisphosphate <=> ATP + sedoheptulose-7-phosphate | cytosol | 2.7.1.11 | PFKP or PFKL or PFKM | 4084320, 4272358
MAR04568 | H+ + sedoheptulose-1,7-bisphosphate + UDP <=> sedoheptulose-7-phosphate + UTP | cytosol | 2.7.1.11 | PFKP or PFKL or PFKM | 11945275
MAR04477 | D-xylulose-5-phosphate => ribulose-5-phosphate | cytosol | 5.1.3.1 | RPE or RPEL1 | 15234337, 234468, 2843500 Closed in the default model.
MAR04710 | 2-deoxy-D-ribose-1-phosphate <=> 2-deoxy-D-ribose-5-phosphate | cytosol | 5.4.2.7 | PGM2 or ST20 | 3023765
MAR08074 | ATP + deoxyribose => 2-deoxy-D-ribose-5-phosphate + ADP + H+ | cytosol | 2.7.1.15 | BABAM2 or RBKS | -
MAR09992: L-Arabinitol 4-Dehydrogenase | NAD+ + D-Arabitol <=> H+ + L-xylulose + NADH | cytosol | 3.1.1.4 | - | 16435225
MAR11413: Hydrolysis of Glycylphenylalanine | H2O + Glycyl-Phenylalanine => glycine + phenylalanine | cytosol | - | - | - Closed in the default model.
MAR04304 | glucose-6-phosphate + NADP+ => glucono-1,5-lactone-6-phosphate + H+ + NADPH | endoplasmic reticulum | 1.1.1.49 | G6PD | 15774558, 16756494, 2753047, 4169027
MAR04623 | glucono-1,5-lactone-6-phosphate + H2O => 6-phospho-D-gluconate + H+ | endoplasmic reticulum | 3.1.1.31 | H6PD or PGLS | 3858849, 3932573, 6852020, 971315
MAR04473 | 6-phospho-D-gluconate + NADP+ => CO2 + NADPH + ribulose-5-phosphate | endoplasmic reticulum | 1.1.1.44 | PGD | 12398160, 1504088, 15558954, 16756494, 2753047, 3943305, 6212636, 7194116, 7225115, 7623792
MAR08653 | glucono-1,5-lactone-6-phosphate + H+ + NADH <=> glucose-6-phosphate + NAD+ | endoplasmic reticulum | 3.1.1.31 | H6PD or PGLS | -
MAR04306 | glucono-1,5-lactone-6-phosphate + H+ + NADPH <=> glucose-6-phosphate + NADP+ | cytosol | 1.1.1.49 | G6PD | 15774558, 16756494, 2753047, 4169027
MAR08971: Glucose 6-Phosphate Dehydrogenase | 3 glucose-6-phosphate + 3 NADP+ => 3 glucono-1,5-lactone-6-phosphate + 3 H+ + 3 NADPH | cytosol | - | G6PD | 4382012, 13575411
MAR04625 | glucono-1,5-lactone-6-phosphate + H2O => 6-phospho-D-gluconate + H+ | cytosol | 3.1.1.31 | H6PD or PGLS | 3858849, 3932573, 6852020, 971315
MAR04474 | 6-phospho-D-gluconate + NADP+ => CO2 + NADPH + ribulose-5-phosphate | cytosol | 1.1.1.44 | PGD | 12398160, 1504088, 15558954, 16756494, 2753047, 3943305, 6212636, 7194116, 7225115, 7623792
MAR04476 | 6-phospho-D-gluconate + ADP + H+ <=> ATP + D-gluconic acid | cytosol | 2.3.1.57 | SAT1 or SAT2 | 10978316
MAR08973: Phosphogluconate Dehydrogenase | 3 6-phospho-D-gluconate + 3 NADP+ => 3 CO2 + 3 NADPH + 3 ribulose-5-phosphate | cytosol | 1.1.1.44 | PGD | 4382012, 13575411
MAR08985: 6-Phosphogluconolactonase | 3 glucono-1,5-lactone-6-phosphate + 3 H2O => 3 6-phospho-D-gluconate + 3 H+ | cytosol | 3.1.1.31 | PGLS | 4382012, 13575411